Biosynthesis of amino acids - Enterobacter intestinihominis
KEGG pathway eit01230
Organism: Enterobacter intestinihominis (Prokaryotes > Bacteria > Enterobacteria > Enterobacter)
Projected from a reference pathway through KEGG orthologs, so not all of it need apply to this organism.
Only part of this genome's gene assignments is listed here.
Class: Pathway map

This map presents a modular architecture of the biosynthesis pathways of twenty amino acids, which may be viewed as consisting of the core part and its extensions. The core part is the KEGG module for conversion of three-carbon compounds from glyceraldehyde-3P to pyruvate, together with the pathways around serine and glycine. This KEGG module is the most conserved one in the KEGG MODULE database and is found in almost all the completely sequenced genomes. The extensions are the pathways containing the reaction modules RM001, RM033, RM032, and RM002 for biosynthesis of branched-chain amino acids (left) and basic amino acids (bottom), and the pathways for biosynthesis of histidine and aromatic amino acids (top right). It is interesting to note that the so-called essential amino acids that cannot be synthesized in human and other organisms generally appear in these extensions. Furthermore, the bottom extension of basic amino acids appears to be most divergent containing multiple pathways for lysine biosynthesis and multiple gene sets for arginine biosynthesis.

Lysine biosynthesis, succinyl-DAP pathway, aspartate => lysine (module M00016, complete in this genome)
1. L-Aspartate => 4-Phospho-L-aspartate. ATP + L-Aspartate <=> ADP + 4-Phospho-L-aspartate (R00480, EC 2.7.2.4). Catalysed by aspartate kinase: lysC (ACN6BD_01400); bifunctional aspartokinase / homoserine dehydrogenase 1: thrA (ACN6BD_03275).
2. 4-Phospho-L-aspartate => L-Aspartate 4-semialdehyde. L-Aspartate 4-semialdehyde + Orthophosphate + NADP+ <=> 4-Phospho-L-aspartate + NADPH + H+ (R02291, EC 1.2.1.11). Catalysed by aspartate-semialdehyde dehydrogenase: asd (ACN6BD_20955).
3. L-Aspartate 4-semialdehyde => (2S,4S)-4-Hydroxy-2,3,4,5-tetrahydrodipicolinate. Reaction R10147.
4. (2S,4S)-4-Hydroxy-2,3,4,5-tetrahydrodipicolinate => 2,3,4,5-Tetrahydrodipicolinate. 2,3,4,5-Tetrahydrodipicolinate + NAD+ + H2O <=> (2S,4S)-4-Hydroxy-2,3,4,5-tetrahydrodipicolinate + NADH + H+ (R04198, EC 1.17.1.8). Catalysed by 4-hydroxy-tetrahydrodipicolinate reductase: dapB (ACN6BD_03380). Alternatively: 2,3,4,5-Tetrahydrodipicolinate + NADP+ + H2O <=> (2S,4S)-4-Hydroxy-2,3,4,5-tetrahydrodipicolinate + NADPH + H+ (R04199, EC 1.17.1.8). Catalysed by 4-hydroxy-tetrahydrodipicolinate reductase: dapB.
5. 2,3,4,5-Tetrahydrodipicolinate => N-Succinyl-2-L-amino-6-oxoheptanedioate. Succinyl-CoA + 2,3,4,5-Tetrahydrodipicolinate + H2O <=> CoA + N-Succinyl-2-L-amino-6-oxoheptanedioate (R04365, EC 2.3.1.117). Catalysed by 2,3,4,5-tetrahydropyridine-2,6-dicarboxylate N-succinyltransferase: dapD (ACN6BD_03990).
6. N-Succinyl-2-L-amino-6-oxoheptanedioate => N-Succinyl-LL-2,6-diaminoheptanedioate. N-Succinyl-LL-2,6-diaminoheptanedioate + 2-Oxoglutarate <=> N-Succinyl-2-L-amino-6-oxoheptanedioate + L-Glutamate (R04475, EC 2.6.1.17). Catalysed by acetylornithine/N-succinyldiaminopimelate aminotransferase: argD (ACN6BD_20695).
7. N-Succinyl-LL-2,6-diaminoheptanedioate => LL-2,6-Diaminoheptanedioate. N-Succinyl-LL-2,6-diaminoheptanedioate + H2O <=> Succinate + LL-2,6-Diaminoheptanedioate (R02734, EC 3.5.1.18). Catalysed by succinyl-diaminopimelate desuccinylase: dapE (ACN6BD_15985).
8. LL-2,6-Diaminoheptanedioate <=> meso-2,6-Diaminoheptanedioate (R02735, EC 5.1.1.7). Catalysed by diaminopimelate epimerase: dapF (ACN6BD_00895).
9. meso-2,6-Diaminoheptanedioate => L-Lysine. Reaction R00451.

Arginine biosynthesis, ornithine => arginine (module M00844, complete in this genome)
1. Carbamoyl phosphate + L-Ornithine => L-Citrulline. Carbamoyl phosphate + L-Ornithine <=> Orthophosphate + L-Citrulline (R01398, EC 2.1.3.3). Catalysed by ornithine carbamoyltransferase: argF (ACN6BD_02490), argF (ACN6BD_02535).
2. L-Citrulline + L-Aspartate => N-(L-Arginino)succinate. ATP + L-Citrulline + L-Aspartate <=> AMP + Diphosphate + N-(L-Arginino)succinate (R01954, EC 6.3.4.5). Catalysed by argininosuccinate synthase: argG (ACN6BD_19775).
3. N-(L-Arginino)succinate => L-Arginine + Fumarate. N-(L-Arginino)succinate <=> Fumarate + L-Arginine (R01086, EC 4.3.2.1). Catalysed by argininosuccinate lyase: argH (ACN6BD_21945).

Citrate cycle, first carbon oxidation, oxaloacetate => 2-oxoglutarate (module M00010, complete in this genome)
1. Oxaloacetate + Acetyl-CoA => Citrate. Reaction R00351.
2. Citrate => Isocitrate. Citrate <=> cis-Aconitate + H2O (R01325, EC 4.2.1.3). Catalysed by aconitate hydratase 2 / 2-methylisocitrate dehydratase: acnB (ACN6BD_03765). Then: Isocitrate <=> cis-Aconitate + H2O (R01900, EC 4.2.1.3). Catalysed by aconitate hydratase 2 / 2-methylisocitrate dehydratase: acnB. Alternatively: Citrate <=> Isocitrate (R01324, EC 4.2.1.3). Catalysed by aconitate hydratase 2 / 2-methylisocitrate dehydratase: acnB.
3. Isocitrate => 2-Oxoglutarate. Isocitrate + NADP+ <=> Oxalosuccinate + NADPH + H+ (R01899, EC 1.1.1.42). Catalysed by isocitrate dehydrogenase: icd (ACN6BD_08435). Then: Oxalosuccinate <=> 2-Oxoglutarate + CO2 (R00268, EC 1.1.1.42). Catalysed by isocitrate dehydrogenase: icd. Alternatively: Isocitrate + NADP+ <=> 2-Oxoglutarate + CO2 + NADPH + H+ (R00267, EC 1.1.1.42). Catalysed by isocitrate dehydrogenase: icd.

Methionine biosynthesis, aspartate => homoserine => methionine (module M00017, partly present)
1. L-Aspartate => 4-Phospho-L-aspartate. Reaction R00480 (lysC, thrA), as in step 1 of module M00016.
2. 4-Phospho-L-aspartate => L-Aspartate 4-semialdehyde. Reaction R02291 (asd), as in step 2 of module M00016.
3. L-Aspartate 4-semialdehyde => L-Homoserine. L-Homoserine + NAD+ <=> L-Aspartate 4-semialdehyde + NADH + H+ (R01773, EC 1.1.1.3). Catalysed by bifunctional aspartokinase / homoserine dehydrogenase 1: thrA. Alternatively: L-Homoserine + NADP+ <=> L-Aspartate 4-semialdehyde + NADPH + H+ (R01775, EC 1.1.1.3). Catalysed by bifunctional aspartokinase / homoserine dehydrogenase 1: thrA.
4. L-Homoserine => O-Succinyl-L-homoserine. Reaction R01777.
5. O-Succinyl-L-homoserine => L-Cystathionine. O-Succinyl-L-homoserine + L-Cysteine <=> L-Cystathionine + Succinate (R03260, EC 2.5.1.48). Catalysed by cystathionine gamma-synthase: metB (ACN6BD_22000).
6. From the product of step 3: L-Homoserine => O-Phospho-L-homoserine. ATP + L-Homoserine <=> ADP + O-Phospho-L-homoserine (R01771, EC 2.7.1.39). Catalysed by homoserine kinase: thrB (ACN6BD_03280).
7. O-Phospho-L-homoserine => L-Cystathionine. Reaction R13363.
8. L-Cystathionine => L-Homocysteine. L-Cystathionine + H2O <=> L-Homocysteine + Ammonia + Pyruvate (R01286, EC 4.4.1.13). Catalysed by cysteine-S-conjugate beta-lyase: metC (ACN6BD_18765).
9. L-Homocysteine => L-Methionine. Reaction R00946 or R04405.

Arginine biosynthesis, glutamate => acetylcitrulline => arginine (module M00845, partly present)
1. L-Glutamate => N-Acetyl-L-glutamate. Acetyl-CoA + L-Glutamate <=> CoA + N-Acetyl-L-glutamate (R00259, EC 2.3.1.1). Catalysed by amino-acid N-acetyltransferase: argA (ACN6BD_17685).
2. N-Acetyl-L-glutamate => N-Acetyl-L-glutamate 5-phosphate. ATP + N-Acetyl-L-glutamate <=> ADP + N-Acetyl-L-glutamate 5-phosphate (R02649, EC 2.7.2.8). Catalysed by acetylglutamate kinase: argB (ACN6BD_21950).
3. N-Acetyl-L-glutamate 5-phosphate => N-Acetyl-L-glutamate 5-semialdehyde. N-Acetyl-L-glutamate 5-semialdehyde + Orthophosphate + NADP+ <=> N-Acetyl-L-glutamate 5-phosphate + NADPH + H+ (R03443, EC 1.2.1.38). Catalysed by N-acetyl-gamma-glutamyl-phosphate reductase: argC (ACN6BD_21955).
4. N-Acetyl-L-glutamate 5-semialdehyde => N-Acetylornithine. N-Acetylornithine + 2-Oxoglutarate <=> N-Acetyl-L-glutamate 5-semialdehyde + L-Glutamate (R02283, EC 2.6.1.11). Catalysed by acetylornithine/N-succinyldiaminopimelate aminotransferase: argD.
5. N-Acetylornithine + Carbamoyl phosphate => N-Acetyl-L-citrulline. Reaction R07245.
6. N-Acetyl-L-citrulline => L-Citrulline. Reaction R09107.
7. L-Citrulline + L-Aspartate => N-(L-Arginino)succinate. Reaction R01954 (argG), as in step 2 of module M00844.
8. N-(L-Arginino)succinate => L-Arginine + Fumarate. Reaction R01086 (argH), as in step 3 of module M00844.

Glycolysis, core module involving three-carbon compounds (module M00002, partly present)
1. Glycerone phosphate <=> D-Glyceraldehyde 3-phosphate. D-Glyceraldehyde 3-phosphate <=> Glycerone phosphate (R01015, EC 5.3.1.1). Catalysed by triosephosphate isomerase (TIM): tpiA (ACN6BD_22085).
2. D-Glyceraldehyde 3-phosphate <=> 3-Phospho-D-glyceroyl phosphate. D-Glyceraldehyde 3-phosphate + Orthophosphate + NAD+ <=> 3-Phospho-D-glyceroyl phosphate + NADH + H+ (R01061, EC 1.2.1.12). Catalysed by glyceraldehyde 3-phosphate dehydrogenase (phosphorylating): gapA (ACN6BD_08550), gap (ACN6BD_12805).
3. 3-Phospho-D-glyceroyl phosphate <=> 3-Phospho-D-glycerate. ATP + 3-Phospho-D-glycerate <=> ADP + 3-Phospho-D-glyceroyl phosphate (R01512, EC 2.7.2.3). Catalysed by phosphoglycerate kinase: pgk (ACN6BD_18315).
4. 3-Phospho-D-glycerate <=> 2-Phospho-D-glycerate. 2-Phospho-D-glycerate <=> 3-Phospho-D-glycerate (R01518, EC 5.4.2.11). Catalysed by 2,3-bisphosphoglycerate-dependent phosphoglycerate mutase: gpmA (ACN6BD_06520); 2,3-bisphosphoglycerate-dependent phosphoglycerate mutase: gpmB (ACN6BD_03240).
5. 2-Phospho-D-glycerate <=> Phosphoenolpyruvate. Reaction R00658.
6. Phosphoenolpyruvate => Pyruvate. ATP + Pyruvate <=> ADP + Phosphoenolpyruvate (R00200, EC 2.7.1.40). Catalysed by pyruvate kinase: pykF (ACN6BD_09075), pyk (ACN6BD_13190).

Phenylalanine biosynthesis, chorismate => phenylpyruvate => phenylalanine (module M00024, partly present)
1. Chorismate <=> Prephenate (R01715, EC 5.4.99.5). Catalysed by chorismate mutase / prephenate dehydratase: pheA (ACN6BD_16615); chorismate mutase / prephenate dehydrogenase: tyrA (ACN6BD_16625).
2. Prephenate => Phenylpyruvate. Prephenate <=> Phenylpyruvate + H2O + CO2 (R01373, EC 4.2.1.51). Catalysed by chorismate mutase / prephenate dehydratase: pheA.
3. Phenylpyruvate => L-Phenylalanine. L-Phenylalanine + 2-Oxoglutarate <=> Phenylpyruvate + L-Glutamate (R00694, EC 2.6.1.9). Catalysed by histidinol-phosphate aminotransferase: hisC (ACN6BD_14030).

Tyrosine biosynthesis, chorismate => HPP => tyrosine (module M00025, partly present)
1. Chorismate => Prephenate. Reaction R01715 (pheA, tyrA), as in step 1 of module M00024.
2. Prephenate => 3-(4-Hydroxyphenyl)pyruvate. Prephenate + NAD+ <=> 3-(4-Hydroxyphenyl)pyruvate + CO2 + NADH + H+ (R01728, EC 1.3.1.12). Catalysed by chorismate mutase / prephenate dehydrogenase: tyrA.
3. 3-(4-Hydroxyphenyl)pyruvate => L-Tyrosine. L-Tyrosine + 2-Oxoglutarate <=> 3-(4-Hydroxyphenyl)pyruvate + L-Glutamate (R00734, EC 2.6.1.9). Catalysed by histidinol-phosphate aminotransferase: hisC.

Serine biosynthesis, glycerate-3P => serine (module M00020, partly present)
1. 3-Phospho-D-glycerate <=> 3-Phosphonooxypyruvate. Reaction R01513.
2. 3-Phosphonooxypyruvate <=> O-Phospho-L-serine. O-Phospho-L-serine + 2-Oxoglutarate <=> 3-Phosphonooxypyruvate + L-Glutamate (R04173, EC 2.6.1.52). Catalysed by phosphoserine aminotransferase: serC (ACN6BD_07450).
3. O-Phospho-L-serine => L-Serine. O-Phospho-L-serine + H2O <=> L-Serine + Orthophosphate (R00582, EC 3.1.3.3). Catalysed by phosphoserine phosphatase: serB (ACN6BD_03195).

Proline biosynthesis, glutamate => proline (module M00015, partly present)
1. L-Glutamate => L-Glutamyl 5-phosphate. ATP + L-Glutamate <=> ADP + L-Glutamyl 5-phosphate (R00239, EC 2.7.2.11). Catalysed by glutamate 5-kinase: proB (ACN6BD_04375).
2. L-Glutamyl 5-phosphate => L-Glutamate 5-semialdehyde. L-Glutamate 5-semialdehyde + Orthophosphate + NADP+ <=> L-Glutamyl 5-phosphate + NADPH + H+ (R03313, EC 1.2.1.41). Catalysed by glutamate-5-semialdehyde dehydrogenase: proA (ACN6BD_04380).
3. L-Glutamate 5-semialdehyde => (S)-1-Pyrroline-5-carboxylate. L-Glutamate 5-semialdehyde <=> (S)-1-Pyrroline-5-carboxylate + H2O (R03314). Non-enzymatic.
4. (S)-1-Pyrroline-5-carboxylate => L-Proline. Reaction R01251.

Further reactions
- Pyruvate => (S)-2-Acetolactate. (S)-2-Acetolactate + CO2 <=> 2 Pyruvate (R00226, EC 2.2.1.6). Catalysed by acetolactate synthase I/II/III large subunit: ilvI (ACN6BD_03560); acetolactate synthase I/III small subunit: ilvN (ACN6BD_00175), ilvN (ACN6BD_03565); acetolactate synthase II small subunit: ilvM (ACN6BD_21840).
- 2-Oxobutanoate => (S)-2-Aceto-2-hydroxybutanoate. Pyruvate + 2-Oxobutanoate <=> (S)-2-Aceto-2-hydroxybutanoate + CO2 (R08648, EC 2.2.1.6). Catalysed by acetolactate synthase I/II/III large subunit: ilvI; acetolactate synthase I/III small subunit: ilvN; acetolactate synthase II small subunit: ilvM.
- Phosphoenolpyruvate + D-Erythrose 4-phosphate => 2-Dehydro-3-deoxy-D-arabino-heptonate 7-phosphate. Phosphoenolpyruvate + D-Erythrose 4-phosphate + H2O <=> 2-Dehydro-3-deoxy-D-arabino-heptonate 7-phosphate + Orthophosphate (R01826, EC 2.5.1.54). Catalysed by 3-deoxy-7-phosphoheptulonate synthase: aroG (ACN6BD_06515), aroH (ACN6BD_08910), aroF (ACN6BD_16630).
- 2-Dehydro-3-deoxy-D-arabino-heptonate 7-phosphate => 3-Dehydroquinate. 2-Dehydro-3-deoxy-D-arabino-heptonate 7-phosphate <=> 3-Dehydroquinate + Orthophosphate (R03083, EC 4.2.3.4). Catalysed by 3-dehydroquinate synthase: aroB (ACN6BD_20765).
- 3-Dehydroquinate => 3-Dehydroshikimate. 3-Dehydroquinate <=> 3-Dehydroshikimate + H2O (R03084, EC 4.2.1.10). Catalysed by 3-dehydroquinate dehydratase II: aroQ (ACN6BD_20210).
- L-Threonine => 2-Oxobutanoate. L-Threonine <=> 2-Oxobutanoate + Ammonia (R00996, EC 4.3.1.19). Catalysed by threonine dehydratase: tdcB (ACN6BD_19545), ilvA (ACN6BD_21825).
- L-Methionine => S-Adenosyl-L-methionine. Orthophosphate + Diphosphate + S-Adenosyl-L-methionine <=> ATP + L-Methionine + H2O (R00177, EC 2.5.1.6). Catalysed by S-adenosylmethionine synthetase: metK (ACN6BD_18460).
- S-Adenosyl-L-homocysteine => S-Ribosyl-L-homocysteine. S-Adenosyl-L-homocysteine + H2O <=> S-Ribosyl-L-homocysteine + Adenine (R00194, EC 3.2.2.9). Catalysed by adenosylhomocysteine nucleosidase: mtnN (ACN6BD_03965).
- D-Ribulose 5-phosphate <=> D-Ribose 5-phosphate. D-Ribose 5-phosphate <=> D-Ribulose 5-phosphate (R01056, EC 5.3.1.6). Catalysed by ribose 5-phosphate isomerase A: rpiA (ACN6BD_18285).
- D-Fructose 6-phosphate <=> D-Fructose 1,6-bisphosphate. ATP + D-Fructose 6-phosphate <=> ADP + D-Fructose 1,6-bisphosphate (R00756, EC 2.7.1.11). Catalysed by 6-phosphofructokinase 1: pfkA (ACN6BD_22105).
- (R)-2-Methylmalate => 2-Methylmaleate. (R)-2-Methylmalate <=> 2-Methylmaleate + H2O (R03896, EC 4.2.1.35). Catalysed by 3-isopropylmalate/(R)-2-methylmalate dehydratase small subunit: leuD (ACN6BD_03530).
- 2-Methylmaleate => D-erythro-3-Methylmalate. 2-Methylmaleate + H2O <=> D-erythro-3-Methylmalate (R03898, EC 4.2.1.35). Catalysed by 3-isopropylmalate/(R)-2-methylmalate dehydratase small subunit: leuD.
- D-erythro-3-Methylmalate => 2-Oxobutanoate. 2-Oxobutanoate + CO2 + NADH + H+ <=> D-erythro-3-Methylmalate + NAD+ (R00994, EC 1.1.1.85). Catalysed by 3-isopropylmalate dehydrogenase: leuB (ACN6BD_03540).
- L-Arogenate => L-Phenylalanine. L-Arogenate <=> L-Phenylalanine + H2O + CO2 (R00691, EC 4.2.1.51). Catalysed by chorismate mutase / prephenate dehydratase: pheA.
- L-Serine => O-Acetyl-L-serine. L-Serine + Acetyl-CoA <=> O-Acetyl-L-serine + CoA (R00586, EC 2.3.1.30). Catalysed by serine O-acetyltransferase: cysE (ACN6BD_00745).
- D-Ribose 5-phosphate => 5-Phospho-alpha-D-ribose 1-diphosphate. ATP + D-Ribose 5-phosphate <=> AMP + 5-Phospho-alpha-D-ribose 1-diphosphate (R01049, EC 2.7.6.1). Catalysed by ribose-phosphate pyrophosphokinase: prs (ACN6BD_12550).
- D-erythro-1-(Imidazol-4-yl)glycerol 3-phosphate => 3-(Imidazol-4-yl)-2-oxopropyl phosphate. D-erythro-1-(Imidazol-4-yl)glycerol 3-phosphate <=> 3-(Imidazol-4-yl)-2-oxopropyl phosphate + H2O (R03457, EC 4.2.1.19). Catalysed by imidazoleglycerol-phosphate dehydratase / histidinol-phosphatase: hisB (ACN6BD_14035).
- 3-(Imidazol-4-yl)-2-oxopropyl phosphate => L-Histidinol phosphate. L-Histidinol phosphate + 2-Oxoglutarate <=> 3-(Imidazol-4-yl)-2-oxopropyl phosphate + L-Glutamate (R03243, EC 2.6.1.9). Catalysed by histidinol-phosphate aminotransferase: hisC.
- L-Histidinol phosphate => L-Histidinol. L-Histidinol phosphate + H2O <=> L-Histidinol + Orthophosphate (R03013, EC 3.1.3.15). Catalysed by imidazoleglycerol-phosphate dehydratase / histidinol-phosphatase: hisB.
- alpha-Isopropylmalate => (2R,3S)-3-Isopropylmalate. (2R,3S)-3-Isopropylmalate <=> alpha-Isopropylmalate (R10170, EC 4.2.1.33). Catalysed by 3-isopropylmalate/(R)-2-methylmalate dehydratase small subunit: leuD.
- (2R,3S)-3-Isopropylmalate => 4-Methyl-2-oxopentanoate. (2R,3S)-3-Isopropylmalate + NAD+ <=> 4-Methyl-2-oxopentanoate + CO2 + NADH + H+ (R10052, EC 1.1.1.85). Catalysed by 3-isopropylmalate dehydrogenase: leuB.
- L-Aspartate => L-Asparagine. ATP + L-Aspartate + L-Glutamine + H2O <=> AMP + Diphosphate + L-Asparagine + L-Glutamate (R00578, EC 6.3.5.4). Catalysed by asparagine synthase (glutamine-hydrolysing): asnB (ACN6BD_06200).
- L-Glutamate => L-Glutamine. ATP + L-Glutamate + Ammonia <=> ADP + Orthophosphate + L-Glutamine (R00253, EC 6.3.1.2). Catalysed by glutamine synthetase: glnA (ACN6BD_22350).
- L-Glutamine => L-Glutamate. 2 L-Glutamate + NADP+ <=> L-Glutamine + 2-Oxoglutarate + NADPH + H+ (R00114, EC 1.4.1.13). Catalysed by glutamate synthase (NADPH) large chain: gltB (ACN6BD_20020).
- L-Threonine <=> Glycine. L-Threonine <=> Glycine + Acetaldehyde (R00751, EC 4.1.2.48). Catalysed by threonine aldolase: ltaE (ACN6BD_07280).
- L-Serine => Pyruvate. L-Serine <=> Pyruvate + Ammonia (R00220, EC 4.3.1.19). Catalysed by threonine dehydratase: tdcB, ilvA.
- O-Acetyl-L-serine => S-Sulfo-L-cysteine. O-Acetyl-L-serine + Thiosulfate <=> S-Sulfo-L-cysteine + Acetate (R03132, EC 2.5.1.144). Catalysed by S-sulfo-L-cysteine synthase (O-acetyl-L-serine-dependent): cysM (ACN6BD_15880).
- L-Histidinol => L-Histidine. L-Histidinol + 2 NAD+ + H2O <=> L-Histidine + 2 NADH + 2 H+ (R01158, EC 1.1.1.23). Catalysed by histidinol dehydrogenase: hisD (ACN6BD_14025).

Modules complete in this genome
- Histidine biosynthesis, PRPP => histidine (M00026)
- Citrate cycle, first carbon oxidation, oxaloacetate => 2-oxoglutarate (M00010)
- PRPP biosynthesis, ribose-5P => PRPP (M00005)
- Pentose phosphate pathway, non-oxidative phase, fructose-6P => ribose-5P (M00007)
- Lysine biosynthesis, succinyl-DAP pathway, aspartate => lysine (M00016)
- Isoleucine biosynthesis, threonine => 2-oxobutanoate => isoleucine (M00570)
- Arginine biosynthesis, ornithine => arginine (M00844)
